Glycerophospholipid metabolism - Corynebacterium glutamicum MB001
KEGG pathway cgm00564
Organism: Corynebacterium glutamicum MB001 (Prokaryotes > Bacteria > Actinomycetota > Corynebacterium)
Genes are placed on KEGG's reference pathway by orthology. The organism may not use every step.
Class: Metabolism > Lipid metabolism

[Reactions]
* Phosphatidate => CDP-diacylglycerol. CTP + Phosphatidate <=> Diphosphate + CDP-diacylglycerol (R01799, EC 2.7.7.41). Catalysed by phosphatidate cytidylyltransferase: cdsA (cgp_2216).
* sn-Glycero-3-phosphocholine => sn-Glycerol 3-phosphate + Choline. sn-Glycero-3-phosphocholine + H2O <=> Choline + sn-Glycerol 3-phosphate (R01030, EC 3.1.4.46). Catalysed by glycerophosphoryl diester phosphodiesterase: glpQ2 (cgp_1572), glpQ1 (cgp_3215).
* sn-Glycerol 3-phosphate <=> Glycerone phosphate. sn-Glycerol 3-phosphate + NAD+ <=> Glycerone phosphate + NADH + H+ (R00842, EC 1.1.1.94). Catalysed by glycerol-3-phosphate dehydrogenase (NAD(P)+): gpsA (cgp_1492).
* 1-Acyl-sn-glycerol 3-phosphate => Phosphatidate. Phosphatidate + CoA <=> 1-Acyl-sn-glycerol 3-phosphate + Acyl-CoA (R02241, EC 2.3.1.51). Catalysed by 1-acyl-sn-glycerol-3-phosphate acyltransferase: plsC (cgp_2398).
* sn-Glycerol 3-phosphate <=> Glycerone phosphate. sn-Glycerol 3-phosphate + NADP+ <=> Glycerone phosphate + NADPH + H+ (R00844, EC 1.1.1.94). Catalysed by glycerol-3-phosphate dehydrogenase (NAD(P)+): gpsA.
* sn-Glycerol 3-phosphate <=> Glycerone phosphate. sn-Glycerol 3-phosphate + FAD <=> Glycerone phosphate + FADH2 (R00848, EC 1.1.5.3). Catalysed by glycerol-3-phosphate dehydrogenase: glpD (cgp_1853).
* sn-Glycero-3-phosphoethanolamine => Ethanolamine + sn-Glycerol 3-phosphate. sn-Glycero-3-phosphoethanolamine + H2O <=> Ethanolamine + sn-Glycerol 3-phosphate (R01470, EC 3.1.4.46). Catalysed by glycerophosphoryl diester phosphodiesterase: glpQ2, glpQ1.
* CDP-diacylglycerol => Phosphatidylglycerophosphate. CDP-diacylglycerol + sn-Glycerol 3-phosphate <=> CMP + Phosphatidylglycerophosphate (R01801, EC 2.7.8.5). Catalysed by CDP-diacylglycerol---glycerol-3-phosphate 3-phosphatidyltransferase: pgsA2 (cgp_2154).
* Phosphatidylglycerol => Cardiolipin. 2 Phosphatidylglycerol <=> Cardiolipin + Glycerol (R07390, EC 2.7.8.-). Catalysed by cardiolipin synthase A/B: cls (cgp_3037).
